One subsystem of v4.1.2 (Halion1/dFBA-Y.lipo), a genome-scale metabolic model of Yarrowia lipolytica: 25 reactions and 8 genes.

- 4-diphospho-1D-myo-inositol pentakisphosphate + ATP + 2 H+ -> 4,5-bis(diphospho)-1D-myo-inositol tetrakisphosphate + ADP + H2O in the cytoplasm. 4PP-IP5 pyrophosphorylation to 4,5-PP2-IP4 (EC 2.7.4.21), encoded by YALI0F14025g. PMID 17412958. Reaction included due to orthology with S. cerevisiae gene, added by getModelFromHomology
- ATP + H+ + myo-inositol hexakisphosphate -> 5-diphospho-1D-myo-inositol pentakisphosphate + ADP in the cytoplasm. 5-diphosphoinositol-1,2,3,4,6-pentakisphosphate synthase (EC 2.7.4.21), encoded by YALI0F14025g. PMID 11956213. KEGG R09087. Reaction included due to orthology with S. cerevisiae gene, added by getModelFromHomology
- 6-diphospho-1D-myo-inositol pentakisphosphate + ATP + 2 H+ -> 5,6-bis(diphospho)-1D-myo-inositol tetrakisphosphate + ADP + H2O in the cytoplasm. 6PP-IP5 pyrophosphorylation to 5,6-PP2-IP4 (EC 2.7.4.21), encoded by YALI0F14025g. PMID 17412958. Reaction included due to orthology with S. cerevisiae gene, added by getModelFromHomology
- ATP + 5 H+ + myo-inositol 1,3,4,5,6-pentakisphosphate + 2 phosphate -> 5,6-bis(diphospho)-1D-myo-inositol tetrakisphosphate + ADP + 2 H2O in the cytoplasm. diphosphoinositol-1,3,4,6-tetrakisphosphate synthase (EC 2.7.4.21), encoded by YALI0F14025g. PMID 11956213. Reaction included due to orthology with S. cerevisiae gene, added by getModelFromHomology
- 1D-myo-inositol 1-phosphate + H2O -> myo-inositol + phosphate in the cytoplasm. myo-inositol 1-phosphatase (EC 3.1.3.25), encoded by YALI0D04378g. PMID 10844654. KEGG R01185. Reaction included due to orthology and bidirectional BLAST with S. cerevisiae gene, added by getModelFromHomology
- H2O + 1-phosphatidyl-1D-myo-inositol 4,5-bisphosphate -> H+ + 1D-myo-inositol 1,4,5-trisphosphate + diglyceride in the cytoplasm. PI 4,5-P2 phospholipase C (EC 3.1.4.11), encoded by YALI0C04180g. PMID 17382260. Reaction included due to bidirectional BLAST with S. cerevisiae gene, collapsed lipid metabolism
- H2O + 1-phosphatidyl-1D-myo-inositol 4,5-bisphosphate -> 1D-myo-inositol 1,4,5-trisphosphate + H+ + diglyceride in the nucleus. PI 4,5-P2 phospholipase C (EC 3.1.4.11), encoded by YALI0C04180g. PMID 17382260. Reaction included due to bidirectional BLAST with S. cerevisiae gene, collapsed lipid metabolism
- 1D-myo-inositol 1,4,5-trisphosphate + ATP + H+ -> 1D-myo-inositol 1,4,5,6-tetrakisphosphate + ADP in the nucleus. inositol-1,4,5-triphosphate 6-kinase, nucleus (EC 2.7.1.151), encoded by YALI0B11286g. PMID 11956213. KEGG R05800. Reaction included due to orthology with S. cerevisiae gene, added by getModelFromHomology
- 1D-myo-inositol 1,4,5,6-tetrakisphosphate + ATP + H+ -> ADP + myo-inositol 1,3,4,5,6-pentakisphosphate in the nucleus. inositol-1,4,5,6- tetrakisphosphate 3-kinase, nucleus (EC 2.7.1.151), encoded by YALI0B11286g. PMID 11956213. KEGG R05801. Reaction included due to orthology with S. cerevisiae gene, added by getModelFromHomology
- ATP + H+ + myo-inositol 1,3,4,5,6-pentakisphosphate -> ADP + myo-inositol hexakisphosphate in the nucleus. inositol-1,3,4,5,6-pentakisphosphate 2-kinase (EC 2.7.1.158), encoded by YALI0E07161g. PMID 10960485. KEGG R05202. Reaction curated in iYali4.0
- 1D-myo-inositol 1,4,5-trisphosphate + ATP + H+ -> 1D-myo-inositol 1,3,4,5-tetrakisphosphate + ADP in the nucleus. inositol-1,4,5-trisphosphate 3-kinase, nucleus (EC 2.7.1.151), encoded by YALI0B11286g. PMID 11956213. KEGG R03433. Reaction included due to orthology with S. cerevisiae gene, added by getModelFromHomology
- 1D-myo-inositol 1,3,4,5-tetrakisphosphate + ATP + H+ -> ADP + myo-inositol 1,3,4,5,6-pentakisphosphate in the nucleus. inositol-1,3,4,5-triphosphate 6-kinase, nucleus (EC 2.7.1.151), encoded by YALI0B11286g. PMID 11956213. Reaction included due to orthology with S. cerevisiae gene, added by getModelFromHomology
- H2O + 1-phosphatidyl-1D-myo-inositol 3-phosphate -> phosphate + 1-phosphatidyl-1D-myo-inositol in the endoplasmic reticulum membrane. PI 3-P phosphatase (EC 3.1.3.-), encoded by YALI0D05995g. PMID 22345606. Reaction included due to bidirectional BLAST with S. cerevisiae gene, collapsed lipid metabolism
- H2O + 1-phosphatidyl-1D-myo-inositol 3-phosphate -> phosphate + 1-phosphatidyl-1D-myo-inositol in the Golgi membrane. PI 3-P phosphatase (EC 3.1.3.-), encoded by YALI0D05995g. PMID 22345606. Reaction included due to bidirectional BLAST with S. cerevisiae gene, collapsed lipid metabolism
- H2O + 1-phosphatidyl-1D-myo-inositol 4-phosphate -> phosphate + 1-phosphatidyl-1D-myo-inositol in the Golgi membrane. PI 4-P phosphatase (EC 3.1.3.-), encoded by YALI0D05995g. PMID 22345606. Reaction included due to bidirectional BLAST with S. cerevisiae gene, collapsed lipid metabolism
- H2O + 1-phosphatidyl-1D-myo-inositol 3,5-bisphosphate -> phosphate + 1-phosphatidyl-1D-myo-inositol 3-phosphate in the cell envelope. PI 3,5-P2 phosphatase (EC 3.1.3.-, 3.1.3.36), encoded by YALI0D06413g. PMID 22345606. Reaction included due to bidirectional BLAST with S. cerevisiae gene, collapsed lipid metabolism
- H2O + 1-phosphatidyl-1D-myo-inositol 3-phosphate -> phosphate + 1-phosphatidyl-1D-myo-inositol in the cell envelope. PI 3-P phosphatase (EC 3.1.3.-, 3.1.3.36), encoded by YALI0D06413g. PMID 22345606. Reaction included due to bidirectional BLAST with S. cerevisiae gene, collapsed lipid metabolism
- H2O + 1-phosphatidyl-1D-myo-inositol 3,5-bisphosphate -> phosphate + 1-phosphatidyl-1D-myo-inositol 3-phosphate in the cytoplasm. PI 3,5-P2 phosphatase (EC 3.1.3.-, 3.1.3.36), encoded by YALI0D06413g. PMID 22345606. Reaction included due to bidirectional BLAST with S. cerevisiae gene, collapsed lipid metabolism
- H2O + 1-phosphatidyl-1D-myo-inositol 3-phosphate -> phosphate + 1-phosphatidyl-1D-myo-inositol in the cytoplasm. PI 3-P phosphatase (EC 3.1.3.-, 3.1.3.36, 3.1.3.64), encoded by YALI0D06413g. PMID 22345606. Reaction included due to bidirectional BLAST with S. cerevisiae gene, collapsed lipid metabolism
- H2O + 1-phosphatidyl-1D-myo-inositol 4,5-bisphosphate -> phosphate + 1-phosphatidyl-1D-myo-inositol 4-phosphate in the cell envelope. PI 4,5-P2 phosphatase (EC 3.1.3.-, 3.1.3.36), encoded by YALI0D06413g. PMID 22345606. Reaction included due to bidirectional BLAST with S. cerevisiae gene, collapsed lipid metabolism
- H2O + 1-phosphatidyl-1D-myo-inositol 4-phosphate -> phosphate + 1-phosphatidyl-1D-myo-inositol in the cell envelope. PI 4-P phosphatase (EC 3.1.3.-, 3.1.3.36), encoded by YALI0D06413g. PMID 22345606. Reaction included due to bidirectional BLAST with S. cerevisiae gene, collapsed lipid metabolism
- H2O + 1-phosphatidyl-1D-myo-inositol 4,5-bisphosphate -> phosphate + 1-phosphatidyl-1D-myo-inositol 4-phosphate in the cytoplasm. PI 4,5-P2 phosphatase (EC 3.1.3.-, 3.1.3.36), encoded by YALI0D06413g. PMID 22345606. Reaction included due to bidirectional BLAST with S. cerevisiae gene, collapsed lipid metabolism
- H2O + 1-phosphatidyl-1D-myo-inositol 4-phosphate -> phosphate + 1-phosphatidyl-1D-myo-inositol in the cytoplasm. PI 4-P phosphatase (EC 3.1.3.-, 3.1.3.36), encoded by YALI0D06413g. PMID 22345606. Reaction included due to bidirectional BLAST with S. cerevisiae gene, collapsed lipid metabolism
- H2O + 1-phosphatidyl-1D-myo-inositol 4,5-bisphosphate -> phosphate + 1-phosphatidyl-1D-myo-inositol 4-phosphate in the endoplasmic reticulum membrane. PI 4,5-P2 phosphatase (EC 3.1.3.36), encoded by YALI0F12177g. PMID 22345606. Reaction included due to bidirectional BLAST with S. cerevisiae gene, collapsed lipid metabolism
- H2O + 1-phosphatidyl-1D-myo-inositol 4-phosphate -> phosphate + 1-phosphatidyl-1D-myo-inositol in the endoplasmic reticulum membrane. PI 4-P phosphatase (EC 3.1.3.-), encoded by YALI0D05995g. PMID 22345606. Reaction included due to bidirectional BLAST with S. cerevisiae gene, collapsed lipid metabolism

Subsystem: Phosphatidylinositol signaling system